Retinol metabolism in Intrasporangium calvum (strain ATCC 23552 / DSM 43043 / JCM 3097 / NBRC 12989 / 7 KIP)
Subsystem of Path2Models BMID000000140455, a genome-scale metabolic model of Intrasporangium calvum (strain ATCC 23552 / DSM 43043 / JCM 3097 / NBRC 12989 / 7 KIP). It holds 3 reactions and 6 genes.
The model assigns no subsystems; reactions are grouped by the KEGG pathway of their KEGG reaction, so a group may be only a fragment of its pathway. Arrows are two-way because the pipeline did not curate directions.

- H(+) + NADH(2-) + retinal <-> all-trans-retinol + NAD(+) in the intracellular. retinol:NAD+ oxidoreductase (EC 1.1.1.1, 1.1.1.105), encoded by Intca_0337 or Intca_0899 or Intca_1887 or Intca_3052. KEGG R02124.
- H(+) + retinal + NADPH <-> all-trans-retinol + NADP(+) in the intracellular. retinol: NADP+ oxidoreductase (EC 1.1.1.-, 1.1.1.105, 1.1.1.300), encoded by Intca_0337 or Intca_0899 or Intca_1887 or Intca_3052. KEGG R08379.
- H2O + all-trans-retinyl palmitate <-> H(+) + palmitate + all-trans-retinol in the intracellular. retinyl-palmitate palmitohydrolase (EC 3.1.1.-, 3.1.1.1, 3.1.1.13, 3.1.1.21, 3.1.1.3, 3.1.1.64), encoded by MetaCyc_GH9U_275_MONOMER or MetaCyc_GH9U_3622_MONOMER. KEGG R02368.

Genes: Intca_0337, Intca_0899, Intca_1887, Intca_3052, MetaCyc_GH9U_275_MONOMER, MetaCyc_GH9U_3622_MONOMER